Lysine metabolism in Homo sapiens (part 2 of 2)
Subsystem of ecModel_batch (SysBioChalmers/EnzymeConstrained_humanModels), a genome-scale metabolic model of Homo sapiens. It holds 265 reactions and 54 genes.

136. (No24)
   3.1566e-06 prot_Q9NQR1 [extracellular] + pmet_HMR_8025 [nucleus] → H+ [nucleus] + histone-N6-methyl-L-lysine [nucleus] + SAH [nucleus]
   Genes: KMT5A

137. (No25)
   3.1566e-06 prot_Q96KQ7 [extracellular] + pmet_HMR_8025 [nucleus] → H+ [nucleus] + histone-N6-methyl-L-lysine [nucleus] + SAH [nucleus]
   Genes: EHMT2

138. (No1)
   [protein]-N6,N6,N6-trimethyl-L-lysine [endoplasmic reticulum] + H2O [endoplasmic reticulum] + 6.6454e-07 prot_P61009 [extracellular] + 6.6454e-07 prot_P67812 [extracellular] + 6.6454e-07 prot_Q15005 [extracellular] + 6.6454e-07 prot_Q9BY50 [extracellular] + 6.6454e-07 prot_Q9Y6A9 [extracellular] → H+ [endoplasmic reticulum] + N6,N6,N6-trimethyl-L-lysine [endoplasmic reticulum] + [protein] [endoplasmic reticulum]
   Genes: SPCS1 and SPCS2 and SPCS3 and SEC11A and SEC11C

139. Glycine Hydroxymethyltransferase, Mitochondrial (No1)
   H+ [mitochondria] + 3-hydroxy-N6,N6,N6-trimethyl-L-lysine [mitochondria] + 1.8519e-05 prot_P34897 [extracellular] → glycine [mitochondria] + 4-trimethylammoniobutanal [mitochondria]
   Genes: SHMT2

140. HMR_6974
   [protein] + lysine → [protein]-L-lysine + H2O  (cytosol)

141. (arm)
   [protein]-L-lysine + SAM → pmet_HMR_6975  (cytosol)
   Genes: (KMT2C and KMT2B) or (KMT2C and KMT2D) or KMT2E or SETD1A or SUV39H1 or DOT1L or NSD2 or KMT5B or ASH1L or KMT2A or KMT5C or SETDB2 or SETD1B or SETDB1 or ENSG00000145391 or NSD3 or SUV39H2 or NSD1 or SETMAR or EHMT1 or SETD2 or KMT5A or SMYD3 or EHMT2

142. (No1)
   0.045537 prot_Q8NEZ4 [extracellular] + 0.045537 prot_Q9UMN6 [extracellular] + pmet_HMR_6975 [cytosol] → [protein]-N6-methyl-L-lysine [cytosol] + H+ [cytosol] + SAH [cytosol]
   Genes: KMT2C and KMT2B

143. (arm)
   [protein]-N6-methyl-L-lysine + SAM → pmet_HMR_6976  (cytosol)
   Genes: (KMT2C and KMT2B) or (KMT2C and KMT2D) or KMT2E or SETD1A or SUV39H1 or DOT1L or NSD2 or KMT5B or ASH1L or KMT2A or KMT5C or SETDB2 or SETD1B or SETDB1 or ENSG00000145391 or NSD3 or SUV39H2 or NSD1 or SETMAR or EHMT1 or SETD2 or KMT5A or SMYD3 or EHMT2

144. (No1)
   0.045537 prot_Q8NEZ4 [extracellular] + 0.045537 prot_Q9UMN6 [extracellular] + pmet_HMR_6976 [cytosol] → [protein]-N6,N6-dimethyl-L-lysine [cytosol] + H+ [cytosol] + SAH [cytosol]
   Genes: KMT2C and KMT2B

145. (arm)
   [protein]-N6,N6-dimethyl-L-lysine + SAM → pmet_HMR_6977  (cytosol)
   Genes: (KMT2C and KMT2B) or (KMT2C and KMT2D) or KMT2E or SETD1A or SUV39H1 or DOT1L or NSD2 or KMT5B or ASH1L or KMT2A or KMT5C or SETDB2 or SETD1B or SETDB1 or ENSG00000145391 or NSD3 or SUV39H2 or NSD1 or SETMAR or EHMT1 or SETD2 or KMT5A or SMYD3 or EHMT2

146. (No1)
   0.045537 prot_Q8NEZ4 [extracellular] + 0.045537 prot_Q9UMN6 [extracellular] + pmet_HMR_6977 [cytosol] → [protein]-N6,N6,N6-trimethyl-L-lysine [cytosol] + H+ [cytosol] + SAH [cytosol]
   Genes: KMT2C and KMT2B

147. (No1)
   [protein]-N6,N6,N6-trimethyl-L-lysine [cytosol] + H2O [cytosol] + 6.6454e-07 prot_P61009 [extracellular] + 6.6454e-07 prot_P67812 [extracellular] + 6.6454e-07 prot_Q15005 [extracellular] + 6.6454e-07 prot_Q9BY50 [extracellular] + 6.6454e-07 prot_Q9Y6A9 [extracellular] → [protein] [cytosol] + H+ [cytosol] + N6,N6,N6-trimethyl-L-lysine [cytosol]
   Genes: SPCS1 and SPCS2 and SPCS3 and SEC11A and SEC11C

148. (No1)
   AKG [cytosol] + N6,N6,N6-trimethyl-L-lysine [cytosol] + O2 [cytosol] + 0.0032691 prot_Q9NVH6 [extracellular] → 3-hydroxy-N6,N6,N6-trimethyl-L-lysine [cytosol] + CO2 [cytosol] + succinate [cytosol]
   Genes: TMLHE

149. (No1)
   3-hydroxy-N6,N6,N6-trimethyl-L-lysine [cytosol] + H+ [cytosol] + 1.8519e-05 prot_P34897 [extracellular] → 4-trimethylammoniobutanal [cytosol] + glycine [cytosol]
   Genes: SHMT2

150. (No1)
   4-trimethylammoniobutanal [cytosol] + H2O [cytosol] + NAD+ [cytosol] + 7.9365e-05 prot_P49189 [extracellular] → gamma-butyrobetaine [cytosol] + 2 H+ [cytosol] + NADH [cytosol]
   Genes: ALDH9A1

151. (No1)
   AKG [cytosol] + gamma-butyrobetaine [cytosol] + O2 [cytosol] + 8.1699e-06 prot_O75936 [extracellular] → CO2 [cytosol] + L-carnitine [cytosol] + succinate [cytosol]
   Genes: BBOX1

152. (No2)
   0.045537 prot_Q8NEZ4 [extracellular] + 0.045537 prot_O14686 [extracellular] + pmet_HMR_6977 [cytosol] → [protein]-N6,N6,N6-trimethyl-L-lysine [cytosol] + H+ [cytosol] + SAH [cytosol]
   Genes: KMT2C and KMT2D

153. (No3)
   0.045537 prot_Q8IZD2 [extracellular] + pmet_HMR_6977 [cytosol] → [protein]-N6,N6,N6-trimethyl-L-lysine [cytosol] + H+ [cytosol] + SAH [cytosol]
   Genes: KMT2E

154. (No4)
   0.045537 prot_O15047 [extracellular] + pmet_HMR_6977 [cytosol] → [protein]-N6,N6,N6-trimethyl-L-lysine [cytosol] + H+ [cytosol] + SAH [cytosol]
   Genes: SETD1A

155. (No5)
   0.045537 prot_O43463 [extracellular] + pmet_HMR_6977 [cytosol] → [protein]-N6,N6,N6-trimethyl-L-lysine [cytosol] + H+ [cytosol] + SAH [cytosol]
   Genes: SUV39H1

156. (No6)
   0.045537 prot_Q8TEK3 [extracellular] + pmet_HMR_6977 [cytosol] → [protein]-N6,N6,N6-trimethyl-L-lysine [cytosol] + H+ [cytosol] + SAH [cytosol]
   Genes: DOT1L

157. (No7)
   0.045537 prot_O96028 [extracellular] + pmet_HMR_6977 [cytosol] → [protein]-N6,N6,N6-trimethyl-L-lysine [cytosol] + H+ [cytosol] + SAH [cytosol]
   Genes: NSD2

158. (No8)
   0.045537 prot_Q4FZB7 [extracellular] + pmet_HMR_6977 [cytosol] → [protein]-N6,N6,N6-trimethyl-L-lysine [cytosol] + H+ [cytosol] + SAH [cytosol]
   Genes: KMT5B

159. (No9)
   0.045537 prot_Q9NR48 [extracellular] + pmet_HMR_6977 [cytosol] → [protein]-N6,N6,N6-trimethyl-L-lysine [cytosol] + H+ [cytosol] + SAH [cytosol]
   Genes: ASH1L

160. (No10)
   0.045537 prot_Q03164 [extracellular] + pmet_HMR_6977 [cytosol] → [protein]-N6,N6,N6-trimethyl-L-lysine [cytosol] + H+ [cytosol] + SAH [cytosol]
   Genes: KMT2A

161. (No11)
   0.045537 prot_Q86Y97 [extracellular] + pmet_HMR_6977 [cytosol] → [protein]-N6,N6,N6-trimethyl-L-lysine [cytosol] + H+ [cytosol] + SAH [cytosol]
   Genes: KMT5C

162. (No12)
   0.045537 prot_Q96T68 [extracellular] + pmet_HMR_6977 [cytosol] → [protein]-N6,N6,N6-trimethyl-L-lysine [cytosol] + H+ [cytosol] + SAH [cytosol]
   Genes: SETDB2

163. (No13)
   0.045537 prot_Q9UPS6 [extracellular] + pmet_HMR_6977 [cytosol] → [protein]-N6,N6,N6-trimethyl-L-lysine [cytosol] + H+ [cytosol] + SAH [cytosol]
   Genes: SETD1B

164. (No14)
   0.045537 prot_Q15047 [extracellular] + pmet_HMR_6977 [cytosol] → [protein]-N6,N6,N6-trimethyl-L-lysine [cytosol] + H+ [cytosol] + SAH [cytosol]
   Genes: SETDB1

165. (No15)
   0.045537 prot_Q8WTS6 [extracellular] + pmet_HMR_6977 [cytosol] → [protein]-N6,N6,N6-trimethyl-L-lysine [cytosol] + H+ [cytosol] + SAH [cytosol]
   Genes: ENSG00000145391

166. (No16)
   0.045537 prot_Q9BZ95 [extracellular] + pmet_HMR_6977 [cytosol] → [protein]-N6,N6,N6-trimethyl-L-lysine [cytosol] + H+ [cytosol] + SAH [cytosol]
   Genes: NSD3

167. (No17)
   0.045537 prot_Q9H5I1 [extracellular] + pmet_HMR_6977 [cytosol] → [protein]-N6,N6,N6-trimethyl-L-lysine [cytosol] + H+ [cytosol] + SAH [cytosol]
   Genes: SUV39H2

168. (No18)
   0.045537 prot_Q96L73 [extracellular] + pmet_HMR_6977 [cytosol] → [protein]-N6,N6,N6-trimethyl-L-lysine [cytosol] + H+ [cytosol] + SAH [cytosol]
   Genes: NSD1

169. (No19)
   2.2011e-08 prot_Q53H47 [extracellular] + pmet_HMR_6977 [cytosol] → [protein]-N6,N6,N6-trimethyl-L-lysine [cytosol] + H+ [cytosol] + SAH [cytosol]
   Genes: SETMAR

170. (No20)
   3.1566e-06 prot_Q9H9B1 [extracellular] + pmet_HMR_6977 [cytosol] → [protein]-N6,N6,N6-trimethyl-L-lysine [cytosol] + H+ [cytosol] + SAH [cytosol]
   Genes: EHMT1

171. (No21)
   0.045537 prot_Q9BYW2 [extracellular] + pmet_HMR_6977 [cytosol] → [protein]-N6,N6,N6-trimethyl-L-lysine [cytosol] + H+ [cytosol] + SAH [cytosol]
   Genes: SETD2

172. (No22)
   3.1566e-06 prot_Q9NQR1 [extracellular] + pmet_HMR_6977 [cytosol] → [protein]-N6,N6,N6-trimethyl-L-lysine [cytosol] + H+ [cytosol] + SAH [cytosol]
   Genes: KMT5A

173. (No23)
   0.045537 prot_Q9H7B4 [extracellular] + pmet_HMR_6977 [cytosol] → [protein]-N6,N6,N6-trimethyl-L-lysine [cytosol] + H+ [cytosol] + SAH [cytosol]
   Genes: SMYD3

174. (No24)
   3.1566e-06 prot_Q96KQ7 [extracellular] + pmet_HMR_6977 [cytosol] → [protein]-N6,N6,N6-trimethyl-L-lysine [cytosol] + H+ [cytosol] + SAH [cytosol]
   Genes: EHMT2

175. (No2)
   0.045537 prot_Q8NEZ4 [extracellular] + 0.045537 prot_O14686 [extracellular] + pmet_HMR_6976 [cytosol] → [protein]-N6,N6-dimethyl-L-lysine [cytosol] + H+ [cytosol] + SAH [cytosol]
   Genes: KMT2C and KMT2D

176. (No3)
   0.045537 prot_Q8IZD2 [extracellular] + pmet_HMR_6976 [cytosol] → [protein]-N6,N6-dimethyl-L-lysine [cytosol] + H+ [cytosol] + SAH [cytosol]
   Genes: KMT2E

177. (No4)
   0.045537 prot_O15047 [extracellular] + pmet_HMR_6976 [cytosol] → [protein]-N6,N6-dimethyl-L-lysine [cytosol] + H+ [cytosol] + SAH [cytosol]
   Genes: SETD1A

178. (No5)
   0.045537 prot_O43463 [extracellular] + pmet_HMR_6976 [cytosol] → [protein]-N6,N6-dimethyl-L-lysine [cytosol] + H+ [cytosol] + SAH [cytosol]
   Genes: SUV39H1

179. (No6)
   0.045537 prot_Q8TEK3 [extracellular] + pmet_HMR_6976 [cytosol] → [protein]-N6,N6-dimethyl-L-lysine [cytosol] + H+ [cytosol] + SAH [cytosol]
   Genes: DOT1L

180. (No7)
   0.045537 prot_O96028 [extracellular] + pmet_HMR_6976 [cytosol] → [protein]-N6,N6-dimethyl-L-lysine [cytosol] + H+ [cytosol] + SAH [cytosol]
   Genes: NSD2

181. (No8)
   0.045537 prot_Q4FZB7 [extracellular] + pmet_HMR_6976 [cytosol] → [protein]-N6,N6-dimethyl-L-lysine [cytosol] + H+ [cytosol] + SAH [cytosol]
   Genes: KMT5B

182. (No9)
   0.045537 prot_Q9NR48 [extracellular] + pmet_HMR_6976 [cytosol] → [protein]-N6,N6-dimethyl-L-lysine [cytosol] + H+ [cytosol] + SAH [cytosol]
   Genes: ASH1L

183. (No10)
   0.045537 prot_Q03164 [extracellular] + pmet_HMR_6976 [cytosol] → [protein]-N6,N6-dimethyl-L-lysine [cytosol] + H+ [cytosol] + SAH [cytosol]
   Genes: KMT2A

184. (No11)
   0.045537 prot_Q86Y97 [extracellular] + pmet_HMR_6976 [cytosol] → [protein]-N6,N6-dimethyl-L-lysine [cytosol] + H+ [cytosol] + SAH [cytosol]
   Genes: KMT5C

185. (No12)
   0.045537 prot_Q96T68 [extracellular] + pmet_HMR_6976 [cytosol] → [protein]-N6,N6-dimethyl-L-lysine [cytosol] + H+ [cytosol] + SAH [cytosol]
   Genes: SETDB2

186. (No13)
   0.045537 prot_Q9UPS6 [extracellular] + pmet_HMR_6976 [cytosol] → [protein]-N6,N6-dimethyl-L-lysine [cytosol] + H+ [cytosol] + SAH [cytosol]
   Genes: SETD1B

187. (No14)
   0.045537 prot_Q15047 [extracellular] + pmet_HMR_6976 [cytosol] → [protein]-N6,N6-dimethyl-L-lysine [cytosol] + H+ [cytosol] + SAH [cytosol]
   Genes: SETDB1

188. (No15)
   0.045537 prot_Q8WTS6 [extracellular] + pmet_HMR_6976 [cytosol] → [protein]-N6,N6-dimethyl-L-lysine [cytosol] + H+ [cytosol] + SAH [cytosol]
   Genes: ENSG00000145391

189. (No16)
   0.045537 prot_Q9BZ95 [extracellular] + pmet_HMR_6976 [cytosol] → [protein]-N6,N6-dimethyl-L-lysine [cytosol] + H+ [cytosol] + SAH [cytosol]
   Genes: NSD3

190. (No17)
   0.045537 prot_Q9H5I1 [extracellular] + pmet_HMR_6976 [cytosol] → [protein]-N6,N6-dimethyl-L-lysine [cytosol] + H+ [cytosol] + SAH [cytosol]
   Genes: SUV39H2

191. (No18)
   0.045537 prot_Q96L73 [extracellular] + pmet_HMR_6976 [cytosol] → [protein]-N6,N6-dimethyl-L-lysine [cytosol] + H+ [cytosol] + SAH [cytosol]
   Genes: NSD1

192. (No19)
   2.2011e-08 prot_Q53H47 [extracellular] + pmet_HMR_6976 [cytosol] → [protein]-N6,N6-dimethyl-L-lysine [cytosol] + H+ [cytosol] + SAH [cytosol]
   Genes: SETMAR

193. (No20)
   3.1566e-06 prot_Q9H9B1 [extracellular] + pmet_HMR_6976 [cytosol] → [protein]-N6,N6-dimethyl-L-lysine [cytosol] + H+ [cytosol] + SAH [cytosol]
   Genes: EHMT1

194. (No21)
   0.045537 prot_Q9BYW2 [extracellular] + pmet_HMR_6976 [cytosol] → [protein]-N6,N6-dimethyl-L-lysine [cytosol] + H+ [cytosol] + SAH [cytosol]
   Genes: SETD2

195. (No22)
   3.1566e-06 prot_Q9NQR1 [extracellular] + pmet_HMR_6976 [cytosol] → [protein]-N6,N6-dimethyl-L-lysine [cytosol] + H+ [cytosol] + SAH [cytosol]
   Genes: KMT5A

196. (No23)
   0.045537 prot_Q9H7B4 [extracellular] + pmet_HMR_6976 [cytosol] → [protein]-N6,N6-dimethyl-L-lysine [cytosol] + H+ [cytosol] + SAH [cytosol]
   Genes: SMYD3

197. (No24)
   3.1566e-06 prot_Q96KQ7 [extracellular] + pmet_HMR_6976 [cytosol] → [protein]-N6,N6-dimethyl-L-lysine [cytosol] + H+ [cytosol] + SAH [cytosol]
   Genes: EHMT2

198. (No2)
   0.045537 prot_Q8NEZ4 [extracellular] + 0.045537 prot_O14686 [extracellular] + pmet_HMR_6975 [cytosol] → [protein]-N6-methyl-L-lysine [cytosol] + H+ [cytosol] + SAH [cytosol]
   Genes: KMT2C and KMT2D

199. (No3)
   0.045537 prot_Q8IZD2 [extracellular] + pmet_HMR_6975 [cytosol] → [protein]-N6-methyl-L-lysine [cytosol] + H+ [cytosol] + SAH [cytosol]
   Genes: KMT2E

200. (No4)
   0.045537 prot_O15047 [extracellular] + pmet_HMR_6975 [cytosol] → [protein]-N6-methyl-L-lysine [cytosol] + H+ [cytosol] + SAH [cytosol]
   Genes: SETD1A

201. (No5)
   0.045537 prot_O43463 [extracellular] + pmet_HMR_6975 [cytosol] → [protein]-N6-methyl-L-lysine [cytosol] + H+ [cytosol] + SAH [cytosol]
   Genes: SUV39H1

202. (No6)
   0.045537 prot_Q8TEK3 [extracellular] + pmet_HMR_6975 [cytosol] → [protein]-N6-methyl-L-lysine [cytosol] + H+ [cytosol] + SAH [cytosol]
   Genes: DOT1L

203. (No7)
   0.045537 prot_O96028 [extracellular] + pmet_HMR_6975 [cytosol] → [protein]-N6-methyl-L-lysine [cytosol] + H+ [cytosol] + SAH [cytosol]
   Genes: NSD2

204. (No8)
   0.045537 prot_Q4FZB7 [extracellular] + pmet_HMR_6975 [cytosol] → [protein]-N6-methyl-L-lysine [cytosol] + H+ [cytosol] + SAH [cytosol]
   Genes: KMT5B

205. (No9)
   0.045537 prot_Q9NR48 [extracellular] + pmet_HMR_6975 [cytosol] → [protein]-N6-methyl-L-lysine [cytosol] + H+ [cytosol] + SAH [cytosol]
   Genes: ASH1L

206. (No10)
   0.045537 prot_Q03164 [extracellular] + pmet_HMR_6975 [cytosol] → [protein]-N6-methyl-L-lysine [cytosol] + H+ [cytosol] + SAH [cytosol]
   Genes: KMT2A

207. (No11)
   0.045537 prot_Q86Y97 [extracellular] + pmet_HMR_6975 [cytosol] → [protein]-N6-methyl-L-lysine [cytosol] + H+ [cytosol] + SAH [cytosol]
   Genes: KMT5C

208. (No12)
   0.045537 prot_Q96T68 [extracellular] + pmet_HMR_6975 [cytosol] → [protein]-N6-methyl-L-lysine [cytosol] + H+ [cytosol] + SAH [cytosol]
   Genes: SETDB2

209. (No13)
   0.045537 prot_Q9UPS6 [extracellular] + pmet_HMR_6975 [cytosol] → [protein]-N6-methyl-L-lysine [cytosol] + H+ [cytosol] + SAH [cytosol]
   Genes: SETD1B

210. (No14)
   0.045537 prot_Q15047 [extracellular] + pmet_HMR_6975 [cytosol] → [protein]-N6-methyl-L-lysine [cytosol] + H+ [cytosol] + SAH [cytosol]
   Genes: SETDB1

211. (No15)
   0.045537 prot_Q8WTS6 [extracellular] + pmet_HMR_6975 [cytosol] → [protein]-N6-methyl-L-lysine [cytosol] + H+ [cytosol] + SAH [cytosol]
   Genes: ENSG00000145391

212. (No16)
   0.045537 prot_Q9BZ95 [extracellular] + pmet_HMR_6975 [cytosol] → [protein]-N6-methyl-L-lysine [cytosol] + H+ [cytosol] + SAH [cytosol]
   Genes: NSD3

213. (No17)
   0.045537 prot_Q9H5I1 [extracellular] + pmet_HMR_6975 [cytosol] → [protein]-N6-methyl-L-lysine [cytosol] + H+ [cytosol] + SAH [cytosol]
   Genes: SUV39H2

214. (No18)
   0.045537 prot_Q96L73 [extracellular] + pmet_HMR_6975 [cytosol] → [protein]-N6-methyl-L-lysine [cytosol] + H+ [cytosol] + SAH [cytosol]
   Genes: NSD1

215. (No19)
   2.2011e-08 prot_Q53H47 [extracellular] + pmet_HMR_6975 [cytosol] → [protein]-N6-methyl-L-lysine [cytosol] + H+ [cytosol] + SAH [cytosol]
   Genes: SETMAR

216. (No20)
   3.1566e-06 prot_Q9H9B1 [extracellular] + pmet_HMR_6975 [cytosol] → [protein]-N6-methyl-L-lysine [cytosol] + H+ [cytosol] + SAH [cytosol]
   Genes: EHMT1

217. (No21)
   0.045537 prot_Q9BYW2 [extracellular] + pmet_HMR_6975 [cytosol] → [protein]-N6-methyl-L-lysine [cytosol] + H+ [cytosol] + SAH [cytosol]
   Genes: SETD2

218. (No22)
   3.1566e-06 prot_Q9NQR1 [extracellular] + pmet_HMR_6975 [cytosol] → [protein]-N6-methyl-L-lysine [cytosol] + H+ [cytosol] + SAH [cytosol]
   Genes: KMT5A

219. (No23)
   0.045537 prot_Q9H7B4 [extracellular] + pmet_HMR_6975 [cytosol] → [protein]-N6-methyl-L-lysine [cytosol] + H+ [cytosol] + SAH [cytosol]
   Genes: SMYD3

220. (No24)
   3.1566e-06 prot_Q96KQ7 [extracellular] + pmet_HMR_6975 [cytosol] → [protein]-N6-methyl-L-lysine [cytosol] + H+ [cytosol] + SAH [cytosol]
   Genes: EHMT2

221. (arm)
   [protein]-L-lysine + AKG + O2 → pmet_HMR_6983  (cytosol)
   Genes: PLOD1 or PLOD3 or PLOD2 or CERCAM

222. (No1)
   pmet_HMR_6983 [cytosol] + 0.00010684 prot_Q02809 [extracellular] → CO2 [cytosol] + procollagen-5-hydroxy-L-lysine [cytosol] + succinate [cytosol]
   Genes: PLOD1

223. (arm)
   procollagen-5-hydroxy-L-lysine + UDP-galactose → pmet_HMR_6984  (cytosol)
   Genes: PLOD3 or COLGALT1 or COLGALT2

224. (No1)
   0.00010684 prot_O60568 [extracellular] + pmet_HMR_6984 [cytosol] → 5-(D-galactosyloxy)-L-lysine-procollagen [cytosol] + H+ [cytosol] + UDP [cytosol]
   Genes: PLOD3

225. (No1)
   5-(D-galactosyloxy)-L-lysine-procollagen [cytosol] + UDP-glucose [cytosol] + 0.00010684 prot_O60568 [extracellular] → 1,2-D-glucosyl-5-D-(galactosyloxy)-L-lysine-procollagen [cytosol] + H+ [cytosol] + UDP [cytosol]
   Genes: PLOD3

226. (No2)
   pmet_HMR_6984 [cytosol] + 0.0025195 prot_Q8NBJ5 [extracellular] → 5-(D-galactosyloxy)-L-lysine-procollagen [cytosol] + H+ [cytosol] + UDP [cytosol]
   Genes: COLGALT1

227. (No3)
   pmet_HMR_6984 [cytosol] + 0.0025195 prot_Q8IYK4 [extracellular] → 5-(D-galactosyloxy)-L-lysine-procollagen [cytosol] + H+ [cytosol] + UDP [cytosol]
   Genes: COLGALT2

228. (No2)
   pmet_HMR_6983 [cytosol] + 0.00010684 prot_O60568 [extracellular] → CO2 [cytosol] + procollagen-5-hydroxy-L-lysine [cytosol] + succinate [cytosol]
   Genes: PLOD3

229. (No3)
   pmet_HMR_6983 [cytosol] + 0.00010684 prot_O00469 [extracellular] → CO2 [cytosol] + procollagen-5-hydroxy-L-lysine [cytosol] + succinate [cytosol]
   Genes: PLOD2

230. (No4)
   pmet_HMR_6983 [cytosol] + 0.00010684 prot_Q5T4B2 [extracellular] → CO2 [cytosol] + procollagen-5-hydroxy-L-lysine [cytosol] + succinate [cytosol]
   Genes: CERCAM

231. Virtual ReactionPotential Definition, EC 3.5.4.15
   lysine → procollagen-L-lysine  (cytosol) Closed in the default model.

232. Hydroxylation of 2-Oxoadipate, EC 1.1.1.172
   2-oxoadipate + H+ + NADH → NAD+ + 2-Hydroxyadipic Acid  (cytosol)

233. Hydroxylation of 2-Oxoadipate (reversible), EC 1.1.1.172
   NAD+ + 2-Hydroxyadipic Acid → 2-oxoadipate + H+ + NADH  (cytosol)

234. (No1)
   2-oxoadipate [cytosol] + glutamate [cytosol] + 5.7392e-05 prot_Q8N5Z0 [extracellular] → AKG [cytosol] + L-2-aminoadipate [cytosol]
   Genes: AADAT

235. (reversible) (No1)
   AKG [cytosol] + L-2-aminoadipate [cytosol] + 6.3131e-07 prot_Q8N5Z0 [extracellular] → 2-oxoadipate [cytosol] + glutamate [cytosol]
   Genes: AADAT

236. Formation of Homocitrulline, EC 2.1.3.8
   carbamoyl-phosphate + lysine → H+ + Pi + Homocitrulline  (cytosol)

237. Formation of Homocitrulline (reversible), EC 2.1.3.8
   H+ + Pi + Homocitrulline → carbamoyl-phosphate + lysine  (cytosol)

238. Hydrolysis of Acetyl-Lysine (reversible), EC 3.5.1.17
   acetate + lysine → H2O + Acetyl-L-Lysine  (cytosol)

239. Hydrolysis of Acetyl-Lysine, EC 3.5.1.17
   H2O + Acetyl-L-Lysine → acetate + lysine  (cytosol)

240. Acyl Coenzyme A Dehydrogenase for Glutaryl Coenzyme A, Forming Trans-Delta-2-Glutaryl Coenzyme A
   FAD + glutaryl-CoA → FADH2 + Trans-Delta-2-Glutaryl Coenzyme A  (mitochondria)

241. Acyl Coenzyme A Dehydrogenase for Glutaryl Coenzyme A, Forming 3-Hydroxy-Glutaryl Coenzyme A
   H2O + Trans-Delta-2-Glutaryl Coenzyme A → 3-Hydroxy-Glutaryl Coenzyme A  (mitochondria)

242. Formation of 3-Hydroxy-Glutarate
   H2O + 3-Hydroxy-Glutaryl Coenzyme A → CoA + H+ + 3-Hydroxy-Glutarate  (mitochondria)

243. Formation of Glutaconyl Coenzyme A
   FAD + glutaryl-CoA → FADH2 + Glutaconyl Coenzyme A  (mitochondria)

244. Formation of Glutaconic Acid
   H2O + Glutaconyl Coenzyme A → CoA + H+ + Glutaconate  (mitochondria)

245. (No1)
   2-oxoadipate [mitochondria] + CoA [mitochondria] + NAD+ [mitochondria] + 4.8393e-07 prot_P09622 [extracellular] + 4.8393e-07 prot_P36957 [extracellular] + 4.8393e-07 prot_Q02218 [extracellular] → CO2 [mitochondria] + glutaryl-CoA [mitochondria] + NADH [mitochondria]
   Genes: DLD and OGDH and DLST

246. (No1)
   AKG [mitochondria] + H+ [mitochondria] + lysine [mitochondria] + NADPH [mitochondria] + 0.0073877 prot_Q9UDR5 [extracellular] → H2O [mitochondria] + NADP+ [mitochondria] + saccharopine [mitochondria]
   Genes: AASS

247. (arm)
   H2O + NAD+ + saccharopine → pmet_HMR_4667  (mitochondria)
   Genes: AASS or SCCPDH

248. (No1)
   0.0073877 prot_Q9UDR5 [extracellular] + pmet_HMR_4667 [mitochondria] → 2-aminoadipate 6-semialdehyde [mitochondria] + glutamate [mitochondria] + H+ [mitochondria] + NADH [mitochondria]
   Genes: AASS

249. (No1)
   2-aminoadipate 6-semialdehyde [mitochondria] + H2O [mitochondria] + NAD+ [mitochondria] + 7.9365e-05 prot_P49419 [extracellular] → 2 H+ [mitochondria] + L-2-aminoadipate [mitochondria] + NADH [mitochondria]
   Genes: ALDH7A1

250. (reversible) (No1)
   AKG [mitochondria] + L-2-aminoadipate [mitochondria] + 6.3131e-07 prot_Q8N5Z0 [extracellular] → 2-oxoadipate [mitochondria] + glutamate [mitochondria]
   Genes: AADAT

251. (No1)
   2-oxoadipate [mitochondria] + glutamate [mitochondria] + 5.7392e-05 prot_Q8N5Z0 [extracellular] → AKG [mitochondria] + L-2-aminoadipate [mitochondria]
   Genes: AADAT

252. (arm)
   2-oxoadipate + H+ + lipoamide → pmet_HMR_4599  (mitochondria)
   Genes: OGDH or DHTKD1 or OGDHL

253. (No1)
   0.00020281 prot_Q02218 [extracellular] + pmet_HMR_4599 [mitochondria] → CO2 [mitochondria] + S-glutaryldihydrolipoamide [mitochondria]
   Genes: OGDH

254. (No1)
   CoA [mitochondria] + S-glutaryldihydrolipoamide [mitochondria] + 9.4162e-06 prot_P36957 [extracellular] → dihydrolipoamide [mitochondria] + glutaryl-CoA [mitochondria]
   Genes: DLST

255. (No2)
   pmet_HMR_4599 [mitochondria] + 0.00020281 prot_Q96HY7 [extracellular] → CO2 [mitochondria] + S-glutaryldihydrolipoamide [mitochondria]
   Genes: DHTKD1

256. (No3)
   pmet_HMR_4599 [mitochondria] + 3.9739e-06 prot_Q9ULD0 [extracellular] → CO2 [mitochondria] + S-glutaryldihydrolipoamide [mitochondria]
   Genes: OGDHL

257. (No2)
   pmet_HMR_4667 [mitochondria] + 1.5288e-07 prot_Q8NBX0 [extracellular] → 2-aminoadipate 6-semialdehyde [mitochondria] + glutamate [mitochondria] + H+ [mitochondria] + NADH [mitochondria]
   Genes: SCCPDH

258. (No1)
   H2O [mitochondria] + NADP+ [mitochondria] + saccharopine [mitochondria] + 0.0073877 prot_Q9UDR5 [extracellular] → 2-aminoadipate 6-semialdehyde [mitochondria] + glutamate [mitochondria] + H+ [mitochondria] + NADPH [mitochondria]
   Genes: AASS

259. (No1)
   2-aminoadipate 6-semialdehyde [cytosol] + H2O [cytosol] + NAD+ [cytosol] + 7.9365e-05 prot_P49419 [extracellular] → 2 H+ [cytosol] + L-2-aminoadipate [cytosol] + NADH [cytosol]
   Genes: ALDH7A1

260. (arm)
   1-piperideine-6-carboxylate + H+ + H2O → pmet_HMR_4740  (cytosol)
   Genes: MOXD1 or DBH

261. (No1)
   pmet_HMR_4740 [cytosol] + 2.0129e-05 prot_Q6UVY6 [extracellular] → 2-aminoadipate 6-semialdehyde [cytosol]
   Genes: MOXD1

262. (reversible) (arm)
   2-aminoadipate 6-semialdehyde → pmet_HMR_4740_REV  (cytosol)
   Genes: MOXD1 or DBH

263. (reversible) (No1)
   2.0129e-05 prot_Q6UVY6 [extracellular] + pmet_HMR_4740_REV [cytosol] → 1-piperideine-6-carboxylate [cytosol] + H+ [cytosol] + H2O [cytosol]
   Genes: MOXD1

264. (reversible) (No2)
   2.2957e-06 prot_P09172 [extracellular] + pmet_HMR_4740_REV [cytosol] → 1-piperideine-6-carboxylate [cytosol] + H+ [cytosol] + H2O [cytosol]
   Genes: DBH

265. (No2)
   pmet_HMR_4740 [cytosol] + 2.2957e-06 prot_P09172 [extracellular] → 2-aminoadipate 6-semialdehyde [cytosol]
   Genes: DBH